Model Exported from COBRA Toolbox (ashi198/GSMM_internship): Purine metabolism
Organism: an organism or community that the file does not name
96 reactions and 79 genes.

1. ATP diphosphohydrolase (diphosphate-forming);
   H2O + ATP <-> Diphosphate + AMP  (unknownCompartment1)
   Genes: WP_102299448.1
   Note: Included by getKEGGModelForOrganism (using HMMs)

2. ATP diphosphate-lyase (cyclizing; 3',5'-cyclic-AMP-forming)
   ATP <-> Diphosphate + 3',5'-Cyclic AMP  (unknownCompartment1)
   Genes: WP_102294787.1
   Note: Included by getKEGGModelForOrganism (using HMMs)

3. adenosine 3',5'-phosphate 5'-nucleotidohydrolase
   H2O + 3',5'-Cyclic AMP <-> AMP  (unknownCompartment1)
   Genes: WP_017106836.1
   Note: Included by getKEGGModelForOrganism (using HMMs)

4. ATP:AMP phosphotransferase
   ATP + AMP <-> 2 ADP  (unknownCompartment1)
   Genes: WP_009847341.1
   Note: Included by getKEGGModelForOrganism (using HMMs)

5. ATP:carbamate phosphotransferase
   ATP + Ammonia + HCO3- <-> H2O + ADP + Carbamoyl phosphate  (unknownCompartment1)
   Genes: WP_017108588.1 or WP_102336696.1
   Note: Included by getKEGGModelForOrganism (using HMMs)

6. carbamoyl-phosphate:oxamate carbamoyltransferase
   Carbamoyl phosphate + Oxamate <-> Orthophosphate + Oxalureate  (unknownCompartment1)
   Genes: WP_102296710.1
   Note: Included by getKEGGModelForOrganism (using HMMs)

7. (S)-ureidoglycolate:NAD+ oxidoreductase
   NAD+ + (S)-Ureidoglycolate <-> NADH + H+ + Oxalureate  (unknownCompartment1)
   Genes: WP_009845879.1
   Note: Included by getKEGGModelForOrganism (using HMMs)

8. (S)-Ureidoglycolate:NADP+ oxidoreductase
   NADP+ + (S)-Ureidoglycolate <-> NADPH + H+ + Oxalureate  (unknownCompartment1)
   Genes: WP_009845879.1
   Note: Included by getKEGGModelForOrganism (using HMMs)

9. (S)-ureidoglycine:glyoxylate aminotransferase
   Glyoxylate + (S)-Ureidoglycine <-> Glycine + Oxalureate  (unknownCompartment1)
   Genes: WP_102298461.1
   Note: Included by getKEGGModelForOrganism (using HMMs)

10. 5-Phospho-D-ribosylamine:glycine ligase (ADP-forming)
   ATP + Glycine + 5-Phosphoribosylamine <-> ADP + Orthophosphate + 5'-Phosphoribosylglycinamide  (unknownCompartment1)
   Genes: WP_017108605.1
   Note: Included by getKEGGModelForOrganism (using HMMs)

11. 10-formyltetrahydrofolate:5'-phosphoribosylglycinamide formyltransferase
   10-Formyltetrahydrofolate + 5'-Phosphoribosylglycinamide <-> Tetrahydrofolate + 5'-Phosphoribosyl-N-formylglycinamide  (unknownCompartment1)
   Genes: WP_076668723.1 or WP_102297105.1 or WP_017108605.1
   Note: Included by getKEGGModelForOrganism (using HMMs)

12. 10-Formyltetrahydrofolate:5'-phosphoribosyl-5-amino-4-imidazolecarboxamide formyltransferase
   10-Formyltetrahydrofolate + 1-(5'-Phosphoribosyl)-5-amino-4-imidazolecarboxamide <-> Tetrahydrofolate + 1-(5'-Phosphoribosyl)-5-formamido-4-imidazolecarboxamide  (unknownCompartment1)
   Genes: WP_076668723.1
   Note: Included by getKEGGModelForOrganism (using HMMs)

13. IMP 1,2-hydrolase (decyclizing)
   H2O + IMP <-> 1-(5'-Phosphoribosyl)-5-formamido-4-imidazolecarboxamide  (unknownCompartment1)
   Genes: WP_076668723.1
   Note: Included by getKEGGModelForOrganism (using HMMs)

14. 5'-Phosphoribosylformylglycinamide:L-glutamine amido-ligase (ADP-forming)
   H2O + ATP + L-Glutamine + 5'-Phosphoribosyl-N-formylglycinamide <-> ADP + Orthophosphate + L-Glutamate + 2-(Formamido)-N1-(5'-phosphoribosyl)acetamidine  (unknownCompartment1)
   Genes: WP_102295109.1
   Note: Included by getKEGGModelForOrganism (using HMMs)

15. 5-phosphoribosylamine:diphosphate phospho-alpha-D-ribosyltransferase (glutamate-amidating)
   Diphosphate + L-Glutamate + 5-Phosphoribosylamine <-> H2O + L-Glutamine + 5-Phospho-alpha-D-ribose 1-diphosphate  (unknownCompartment1)
   Genes: WP_017106165.1
   Note: Included by getKEGGModelForOrganism (using HMMs)

16. Xanthosine-5'-phosphate:L-glutamine amido-ligase (AMP-forming)
   H2O + ATP + L-Glutamine + Xanthosine 5'-phosphate <-> Diphosphate + AMP + L-Glutamate + GMP  (unknownCompartment1)
   Genes: WP_017106473.1
   Note: Included by getKEGGModelForOrganism (using HMMs)

17. ATP:GMP phosphotransferase
   ATP + GMP <-> ADP + GDP  (unknownCompartment1)
   Genes: WP_017109197.1
   Note: Included by getKEGGModelForOrganism (using HMMs)

18. GTP diphosphohydrolase (diphosphate-forming);
   H2O + GTP <-> Diphosphate + GMP  (unknownCompartment1)
   Genes: WP_102299448.1
   Note: Included by getKEGGModelForOrganism (using HMMs)

19. inosine-5'-phosphate:NADP+ oxidoreductase (aminating);
   NADP+ + Ammonia + IMP <-> NADPH + H+ + GMP  (unknownCompartment1)
   Genes: WP_009844818.1
   Note: Included by getKEGGModelForOrganism (using HMMs)

20. guanosine 5'-monophosphate phosphohydrolase
   H2O + GMP <-> Orthophosphate + Guanosine  (unknownCompartment1)
   Genes: WP_102295860.1 or WP_029223451.1 or WP_102299444.1
   Note: Included by getKEGGModelForOrganism (using HMMs)

21. ATP:guanosine 5'-phosphotransferase
   ATP + Guanosine <-> ADP + GMP  (unknownCompartment1)
   Genes: WP_017109925.1 or WP_017111958.1
   Note: Included by getKEGGModelForOrganism (using HMMs)

22. GMP:diphosphate 5-phospho-alpha-D-ribosyltransferase
   Diphosphate + GMP <-> 5-Phospho-alpha-D-ribose 1-diphosphate + Guanine  (unknownCompartment1)
   Genes: WP_010435974.1 or WP_017084190.1
   Note: Included by getKEGGModelForOrganism (using HMMs)

23. AMP:diphosphate phospho-D-ribosyltransferase
   Diphosphate + AMP <-> 5-Phospho-alpha-D-ribose 1-diphosphate + Adenine  (unknownCompartment1)
   Genes: WP_017106168.1
   Note: Included by getKEGGModelForOrganism (using HMMs)

24. ATP:D-ribose-5-phosphate diphosphotransferase
   ATP + D-Ribose 5-phosphate <-> AMP + 5-Phospho-alpha-D-ribose 1-diphosphate  (unknownCompartment1)
   Genes: WP_225998451.1
   Note: Included by getKEGGModelForOrganism (using HMMs)

25. IMP:diphosphate phospho-D-ribosyltransferase
   Diphosphate + IMP <-> 5-Phospho-alpha-D-ribose 1-diphosphate + Hypoxanthine  (unknownCompartment1)
   Genes: WP_010435974.1
   Note: Included by getKEGGModelForOrganism (using HMMs)

26. XMP:pyrophosphate phosphoribosyltransferase
   Diphosphate + Xanthosine 5'-phosphate <-> 5-Phospho-alpha-D-ribose 1-diphosphate + Xanthine  (unknownCompartment1)
   Genes: WP_010435974.1 or WP_017084190.1
   Note: Included by getKEGGModelForOrganism (using HMMs)

27. 1-(5'-Phosphoribosyl)-5-amino-4-imidazolecarboxamide:pyrophosphate phosphoribosyltransferase
   Diphosphate + 1-(5'-Phosphoribosyl)-5-amino-4-imidazolecarboxamide <-> 5-Phospho-alpha-D-ribose 1-diphosphate + 5-Amino-4-imidazolecarboxyamide  (unknownCompartment1)
   Genes: WP_017106168.1
   Note: Included by getKEGGModelForOrganism (using HMMs)

28. Guanine aminohydrolase
   H2O + Guanine <-> Ammonia + Xanthine  (unknownCompartment1)
   Genes: WP_102297756.1
   Note: Included by getKEGGModelForOrganism (using HMMs)

29. hypoxanthine:NAD+ oxidoreductase
   H2O + NAD+ + Hypoxanthine <-> NADH + H+ + Xanthine  (unknownCompartment1)
   Genes: WP_102297762.1 or WP_102297765.1
   Note: Included by getKEGGModelForOrganism (using HMMs)

30. xanthine:NAD+ oxidoreductase
   H2O + NAD+ + Xanthine <-> NADH + H+ + Urate  (unknownCompartment1)
   Genes: WP_102297762.1 or WP_102297765.1
   Note: Included by getKEGGModelForOrganism (using HMMs)

31. urate,NADH:oxygen oxidoreductase (5-hydroxyisourate forming)
   NADH + Oxygen + H+ + Urate <-> H2O + NAD+ + 5-Hydroxyisourate  (unknownCompartment1)
   Genes: WP_102298657.1
   Note: Included by getKEGGModelForOrganism (using HMMs)

32. 5-hydroxyisourate amidohydrolase
   H2O + 5-Hydroxyisourate <-> 5-Hydroxy-2-oxo-4-ureido-2,5-dihydro-1H-imidazole-5-carboxylate  (unknownCompartment1)
   Genes: WP_004732855.1
   Note: Included by getKEGGModelForOrganism (using HMMs)

33. 5-hydroxy-2-oxo-4-ureido-2,5-dihydro-1H-imidazole-5-carboxylate carboxy-lyase [(S)-allantoin-forming]
   5-Hydroxy-2-oxo-4-ureido-2,5-dihydro-1H-imidazole-5-carboxylate <-> CO2 + (S)-Allantoin  (unknownCompartment1)
   Genes: WP_235800501.1
   Note: Included by getKEGGModelForOrganism (using HMMs)

34. (S)-allantoin amidohydrolase
   H2O + (S)-Allantoin <-> Allantoate  (unknownCompartment1)
   Genes: WP_102297728.1
   Note: Included by getKEGGModelForOrganism (using HMMs)

35. Allantoate amidinohydrolase
   H2O + Allantoate <-> Urea + (S)-Ureidoglycolate  (unknownCompartment1)
   Genes: WP_102280340.1
   Note: Included by getKEGGModelForOrganism (using HMMs)

36. Urea amidohydrolase
   H2O + Urea <-> CO2 + 2 Ammonia  (unknownCompartment1)
   Genes: WP_065113454.1 or WP_102297445.1 or WP_004735119.1
   Note: Included by getKEGGModelForOrganism (using HMMs)

37. (S)-ureidoglycolate urea-lyase (glyoxylate-forming)
   (S)-Ureidoglycolate <-> Glyoxylate + Urea  (unknownCompartment1)
   Genes: WP_102297732.1
   Note: Included by getKEGGModelForOrganism (using HMMs)

38. R12703
   Orthophosphate + Allantoate <-> Carbamoyl phosphate + (S)-Ureidoglycine  (unknownCompartment1)
   Genes: WP_017062721.1 or WP_004735321.1
   Note: Included by getKEGGModelForOrganism (using HMMs)

39. xanthosine:orthophosphate ribosyltransferase
   Orthophosphate + Xanthosine <-> Xanthine + alpha-D-Ribose 1-phosphate  (unknownCompartment1)
   Genes: WP_004732072.1 or WP_065103017.1 or WP_017111355.1
   Note: Included by getKEGGModelForOrganism (using HMMs)

40. D-Ribose 1,5-phosphomutase
   alpha-D-Ribose 1-phosphate <-> D-Ribose 5-phosphate  (unknownCompartment1)
   Genes: WP_102295986.1 or WP_102298925.1 or WP_017108736.1 or WP_102279526.1 or WP_235800504.1 or WP_065111283.1
   Note: Included by getKEGGModelForOrganism (using HMMs)

41. AMP phosphoribohydrolase
   H2O + AMP <-> D-Ribose 5-phosphate + Adenine  (unknownCompartment1)
   Genes: WP_102300271.1
   Note: Included by getKEGGModelForOrganism (using HMMs)

42. ADP-ribose ribophosphohydrolase
   H2O + ADP-ribose <-> AMP + D-Ribose 5-phosphate  (unknownCompartment1)
   Genes: WP_017106838.1 or WP_029225657.1 or WP_065106065.1
   Note: Included by getKEGGModelForOrganism (using HMMs)

43. Adenine aminohydrolase
   H2O + Adenine <-> Ammonia + Hypoxanthine  (unknownCompartment1)
   Genes: WP_102294544.1 or WP_102296473.1
   Note: Included by getKEGGModelForOrganism (using HMMs)

44. inosine:phosphate alpha-D-ribosyltransferase
   Orthophosphate + Inosine <-> Hypoxanthine + alpha-D-Ribose 1-phosphate  (unknownCompartment1)
   Genes: WP_004732072.1 or WP_065103017.1 or WP_102299601.1 or WP_017111355.1
   Note: Included by getKEGGModelForOrganism (using HMMs)

45. Deoxyinosine:orthophosphate ribosyltransferase
   Orthophosphate + Deoxyinosine <-> Hypoxanthine + 2-Deoxy-D-ribose 1-phosphate  (unknownCompartment1)
   Genes: WP_004732072.1 or WP_065103017.1
   Note: Included by getKEGGModelForOrganism (using HMMs)

46. Deoxyguanosine:orthophosphate ribosyltransferase
   Orthophosphate + Deoxyguanosine <-> Guanine + 2-Deoxy-D-ribose 1-phosphate  (unknownCompartment1)
   Genes: WP_004732072.1 or WP_065103017.1
   Note: Included by getKEGGModelForOrganism (using HMMs)

47. guanosine:phosphate alpha-D-ribosyltransferase
   Orthophosphate + Guanosine <-> Guanine + alpha-D-Ribose 1-phosphate  (unknownCompartment1)
   Genes: WP_004732072.1 or WP_065103017.1 or WP_102299601.1 or WP_017111355.1
   Note: Included by getKEGGModelForOrganism (using HMMs)

48. adenosine:phosphate alpha-D-ribosyltransferase
   Orthophosphate + Adenosine <-> Adenine + alpha-D-Ribose 1-phosphate  (unknownCompartment1)
   Genes: WP_004732072.1 or WP_065103017.1 or WP_102299601.1 or WP_017111355.1
   Note: Included by getKEGGModelForOrganism (using HMMs)

49. Deoxyadenosine:orthophosphate ribosyltransferase
   Orthophosphate + Deoxyadenosine <-> Adenine + 2-Deoxy-D-ribose 1-phosphate  (unknownCompartment1)
   Genes: WP_004732072.1 or WP_065103017.1
   Note: Included by getKEGGModelForOrganism (using HMMs)

50. Xanthosine-5'-phosphate:ammonia ligase (AMP-forming)
   ATP + Ammonia + Xanthosine 5'-phosphate <-> Diphosphate + AMP + GMP  (unknownCompartment1)
   Genes: WP_017106473.1
   Note: Included by getKEGGModelForOrganism (using HMMs)

51. guanosine 3'-phosphate phosphohydrolase
   H2O + Guanosine 3'-phosphate <-> Orthophosphate + Guanosine  (unknownCompartment1)
   Genes: WP_102295860.1 or WP_102299444.1
   Note: Included by getKEGGModelForOrganism (using HMMs)

52. 2-(Formamido)-N1-(5-phosphoribosyl)acetamidine cyclo-ligase (ADP-forming)
   ATP + 2-(Formamido)-N1-(5'-phosphoribosyl)acetamidine <-> ADP + Orthophosphate + Aminoimidazole ribotide  (unknownCompartment1)
   Genes: WP_017108605.1
   Note: Included by getKEGGModelForOrganism (using HMMs)

53. 5-amino-1-(5-phospho-D-ribosyl)imidazole:carbon-dioxide ligase (ADP-forming)
   ATP + HCO3- + Aminoimidazole ribotide <-> ADP + Orthophosphate + 5-Carboxyamino-1-(5-phospho-D-ribosyl)imidazole  (unknownCompartment1)
   Genes: WP_102296540.1
   Note: Included by getKEGGModelForOrganism (using HMMs)

54. 5-carboxyamino-1-(5-phospho-D-ribosyl)imidazole carboxymutase
   5-Carboxyamino-1-(5-phospho-D-ribosyl)imidazole <-> 1-(5-Phospho-D-ribosyl)-5-amino-4-imidazolecarboxylate  (unknownCompartment1)
   Genes: WP_004735777.1
   Note: Included by getKEGGModelForOrganism (using HMMs)

55. 1-(5-Phosphoribosyl)-5-amino-4-carboxyimidazole:L-aspartate ligase (ADP-forming)
   ATP + L-Aspartate + 1-(5-Phospho-D-ribosyl)-5-amino-4-imidazolecarboxylate <-> ADP + Orthophosphate + 1-(5'-Phosphoribosyl)-5-amino-4-(N-succinocarboxamide)-imidazole  (unknownCompartment1)
   Genes: WP_102296153.1 or WP_017108605.1
   Note: Included by getKEGGModelForOrganism (using HMMs)

56. 1-(5'-Phosphoribosyl)-5-amino-4-(N-succinocarboxamide)-imidazole AMP-lyase
   1-(5'-Phosphoribosyl)-5-amino-4-(N-succinocarboxamide)-imidazole <-> Fumarate + 1-(5'-Phosphoribosyl)-5-amino-4-imidazolecarboxamide  (unknownCompartment1)
   Genes: WP_065103839.1
   Note: Included by getKEGGModelForOrganism (using HMMs)

57. N6-(1,2-dicarboxyethyl)AMP AMP-lyase (fumarate-forming)
   N6-(1,2-Dicarboxyethyl)-AMP <-> AMP + Fumarate  (unknownCompartment1)
   Genes: WP_065103839.1
   Note: Included by getKEGGModelForOrganism (using HMMs)

58. formate:N1-(5-phospho-beta-D-ribosyl)glycinamide ligase (ADP-forming)
   ATP + Formate + 5'-Phosphoribosylglycinamide <-> ADP + Orthophosphate + 5'-Phosphoribosyl-N-formylglycinamide  (unknownCompartment1)
   Genes: WP_102297366.1
   Note: Included by getKEGGModelForOrganism (using HMMs)

59. adenosine 5'-monophosphate phosphohydrolase
   H2O + AMP <-> Orthophosphate + Adenosine  (unknownCompartment1)
   Genes: WP_102295860.1 or WP_029223451.1 or WP_102299444.1
   Note: Included by getKEGGModelForOrganism (using HMMs)

60. Adenosine aminohydrolase
   H2O + Adenosine <-> Ammonia + Inosine  (unknownCompartment1)
   Genes: WP_065111595.1 or WP_102294544.1 or WP_102296473.1 or WP_102299601.1
   Note: Included by getKEGGModelForOrganism (using HMMs)

61. inosine 5'-monophosphate phosphohydrolase
   H2O + IMP <-> Orthophosphate + Inosine  (unknownCompartment1)
   Genes: WP_102295860.1 or WP_029223451.1 or WP_102299444.1
   Note: Included by getKEGGModelForOrganism (using HMMs)

62. ATP:inosine 5'-phosphotransferase
   ATP + Inosine <-> ADP + IMP  (unknownCompartment1)
   Genes: WP_017109925.1 or WP_017111958.1
   Note: Included by getKEGGModelForOrganism (using HMMs)

63. Inosine 5'-triphosphate pyrophosphohydrolase
   H2O + ITP <-> Diphosphate + IMP  (unknownCompartment1)
   Genes: WP_102299493.1
   Note: Included by getKEGGModelForOrganism (using HMMs)

64. IMP:NAD+ oxidoreductase
   H2O + NAD+ + IMP <-> NADH + H+ + Xanthosine 5'-phosphate  (unknownCompartment1)
   Genes: WP_004735127.1
   Note: Included by getKEGGModelForOrganism (using HMMs)

65. xanthosine 5'-phosphate phosphohydrolase
   H2O + Xanthosine 5'-phosphate <-> Orthophosphate + Xanthosine  (unknownCompartment1)
   Genes: WP_102295860.1 or WP_029223451.1 or WP_102299444.1
   Note: Included by getKEGGModelForOrganism (using HMMs)

66. XTP pyrophosphohydrolase;
   H2O + XTP <-> Diphosphate + Xanthosine 5'-phosphate  (unknownCompartment1)
   Genes: WP_102299493.1
   Note: Included by getKEGGModelForOrganism (using HMMs)

67. IMP:L-aspartate ligase (GDP-forming)
   GTP + L-Aspartate + IMP <-> Orthophosphate + GDP + N6-(1,2-Dicarboxyethyl)-AMP  (unknownCompartment1)
   Genes: WP_017078237.1
   Note: Included by getKEGGModelForOrganism (using HMMs)

68. adenosine 3'-phosphate phosphohydrolase
   H2O + 3'-AMP <-> Orthophosphate + Adenosine  (unknownCompartment1)
   Genes: WP_102295860.1 or WP_102299444.1
   Note: Included by getKEGGModelForOrganism (using HMMs)

69. ATP:GDP phosphotransferase
   ATP + GDP <-> ADP + GTP  (unknownCompartment1)
   Genes: WP_102297413.1
   Note: Included by getKEGGModelForOrganism (using HMMs)

70. ATP:GTP 3'-diphosphotransferase
   ATP + GTP <-> AMP + Guanosine 3'-diphosphate 5'-triphosphate  (unknownCompartment1)
   Genes: WP_029223233.1 or WP_017104991.1
   Note: Included by getKEGGModelForOrganism (using HMMs)

71. guanosine 3'-diphosphate 5'-triphosphate 5'-phosphohydrolase
   H2O + Guanosine 3'-diphosphate 5'-triphosphate <-> Orthophosphate + Guanosine 3',5'-bis(diphosphate)  (unknownCompartment1)
   Genes: WP_102300013.1 or WP_102291277.1
   Note: Included by getKEGGModelForOrganism (using HMMs)

72. guanosine-3',5'-bis(diphosphate) 3'-diphosphohydrolase
   H2O + Guanosine 3',5'-bis(diphosphate) <-> Diphosphate + GDP  (unknownCompartment1)
   Genes: WP_029223233.1 or WP_017104991.1
   Note: Included by getKEGGModelForOrganism (using HMMs)

73. GTP diphosphate-lyase (cyclizing; 3',5'-cyclic-GMP-forming)
   GTP <-> Diphosphate + 3',5'-Cyclic GMP  (unknownCompartment1)
   Genes: WP_102294787.1
   Note: Included by getKEGGModelForOrganism (using HMMs)

74. ATP:sulfate adenylyltransferase
   ATP + Sulfate <-> Diphosphate + Adenylyl sulfate  (unknownCompartment1)
   Genes: WP_065584313.1 or WP_004735272.1
   Note: Included by getKEGGModelForOrganism (using HMMs)

75. ATP:adenylylsulfate 3'-phosphotransferase
   ATP + Adenylyl sulfate <-> ADP + 3'-Phosphoadenylyl sulfate  (unknownCompartment1)
   Genes: WP_065584313.1 or WP_004735272.1
   Note: Included by getKEGGModelForOrganism (using HMMs)

76. ATP:dAMP phosphotransferase
   ATP + dAMP <-> ADP + dADP  (unknownCompartment1)
   Genes: WP_009847341.1
   Note: Included by getKEGGModelForOrganism (using HMMs)

77. ATP:dADP phosphotransferase
   ATP + dADP <-> ADP + dATP  (unknownCompartment1)
   Genes: WP_102297413.1
   Note: Included by getKEGGModelForOrganism (using HMMs)

78. 2'-deoxyadenosine 5'-diphosphate:oxidized-thioredoxin 2'-oxidoreductase
   H2O + dADP + Thioredoxin disulfide <-> ADP + Thioredoxin  (unknownCompartment1)
   Genes: WP_017110974.1 or WP_004733365.1
   Note: Included by getKEGGModelForOrganism (using HMMs)

79. 2'-deoxyguanosine 5'-diphosphate:oxidized-thioredoxin 2'-oxidoreductase
   H2O + Thioredoxin disulfide + dGDP <-> GDP + Thioredoxin  (unknownCompartment1)
   Genes: WP_017110974.1 or WP_004733365.1
   Note: Included by getKEGGModelForOrganism (using HMMs)

80. 2'-deoxyguanosine 5'-monophosphate phosphohydrolase
   H2O + dGMP <-> Orthophosphate + Deoxyguanosine  (unknownCompartment1)
   Genes: WP_102295860.1 or WP_029223451.1 or WP_102299444.1 or WP_102336587.1
   Note: Included by getKEGGModelForOrganism (using HMMs)

81. dGTP triphosphohydrolase
   H2O + dGTP <-> Deoxyguanosine + Triphosphate  (unknownCompartment1)
   Genes: WP_102296031.1
   Note: Included by getKEGGModelForOrganism (using HMMs)

82. 2'-deoxyadenosine 5'-monophosphate phosphohydrolase
   H2O + dAMP <-> Orthophosphate + Deoxyadenosine  (unknownCompartment1)
   Genes: WP_102295860.1 or WP_029223451.1 or WP_102299444.1 or WP_102336587.1
   Note: Included by getKEGGModelForOrganism (using HMMs)

83. deoxyadenosine aminohydrolase
   H2O + Deoxyadenosine <-> Ammonia + Deoxyinosine  (unknownCompartment1)
   Genes: WP_065111595.1 or WP_102294544.1 or WP_102296473.1
   Note: Included by getKEGGModelForOrganism (using HMMs)

84. ATP:dGMP phosphotransferase
   ATP + dGMP <-> ADP + dGDP  (unknownCompartment1)
   Genes: WP_017109197.1
   Note: Included by getKEGGModelForOrganism (using HMMs)

85. ATP:dGDP phosphotransferase
   ATP + dGDP <-> ADP + dGTP  (unknownCompartment1)
   Genes: WP_102297413.1
   Note: Included by getKEGGModelForOrganism (using HMMs)

86. ATP:dIDP phosphotransferase
   ATP + dIDP <-> ADP + dITP  (unknownCompartment1)
   Genes: WP_102297413.1
   Note: Included by getKEGGModelForOrganism (using HMMs)

87. 2'-deoxyinosine-5'-triphosphate pyrophosphohydrolase;
   H2O + dITP -> Diphosphate + 2'-Deoxyinosine 5'-phosphate  (unknownCompartment1)
   Genes: WP_102299493.1
   Note: Included by getKEGGModelForOrganism (using HMMs)

88. 2',3'-Cyclic AMP 3'-nucleotidohydrolase
   H2O + 2',3'-Cyclic AMP <-> 3'-AMP  (unknownCompartment1)
   Genes: WP_102295860.1
   Note: Included by getKEGGModelForOrganism (using HMMs)

89. 2',3'-Cyclic GMP 3'-nucleotidohydrolase
   H2O + 2',3'-Cyclic GMP <-> Guanosine 3'-phosphate  (unknownCompartment1)
   Genes: WP_102295860.1
   Note: Included by getKEGGModelForOrganism (using HMMs)

90. oxamate amidohydrolase
   H2O + Oxamate <-> Ammonia + Oxalate  (unknownCompartment1)
   Genes: WP_102300293.1 or WP_102295032.1
   Note: Included by getKEGGModelForOrganism (using HMMs)

91. dGMP:L-aspartate ligase (ADP-forming)
   ATP + L-Aspartate + dGMP -> ADP + Orthophosphate + N6-Succino-2-amino-2'-deoxyadenylate  (unknownCompartment1)

92. adenylosuccinate lyase
   N6-Succino-2-amino-2'-deoxyadenylate -> Fumarate + dZMP  (unknownCompartment1)
   Genes: WP_065103839.1
   Note: Included by getKEGGModelForOrganism (using HMMs)

93. guanylate kinase
   ATP + dZMP -> ADP + dZDP  (unknownCompartment1)
   Genes: WP_017109197.1
   Note: Included by getKEGGModelForOrganism (using HMMs)

94. nucleoside-diphosphate kinase
   ATP + dZDP -> ADP + dZTP  (unknownCompartment1)
   Genes: WP_102297413.1
   Note: Included by getKEGGModelForOrganism (using HMMs)

95. ITP phosphohydrolase
   H2O + ITP <-> Orthophosphate + IDP  (unknownCompartment1)
   Genes: WP_102299605.1
   Note: Included by getKEGGModelForOrganism (using HMMs)

96. ATP:IDP phosphotransferase
   ATP + IDP <-> ADP + ITP  (unknownCompartment1)
   Genes: WP_102297413.1
   Note: Included by getKEGGModelForOrganism (using HMMs)

Genes: WP_102299448.1, WP_102294787.1, WP_009847341.1, WP_065113454.1, WP_102297445.1, WP_004735119.1, WP_017108588.1, WP_102336696.1, WP_102300271.1, WP_102295860.1, WP_029223451.1, WP_102299444.1, WP_017106168.1, WP_017106836.1, WP_102297413.1, WP_017109197.1, WP_029223233.1, WP_017104991.1, WP_065584313.1, WP_004735272.1, WP_102299605.1, WP_102299493.1, WP_102297732.1, WP_225998451.1, WP_017106838.1, WP_029225657.1, WP_065106065.1, WP_102295986.1, WP_102298925.1, WP_017108736.1, WP_102279526.1, WP_235800504.1, WP_065111283.1, WP_017106165.1, WP_065103839.1, WP_076668723.1, WP_004735127.1, WP_017109925.1, WP_017111958.1, WP_010435974.1, WP_009844818.1, WP_017078237.1, WP_017084190.1, WP_017106473.1, WP_102294544.1, WP_102296473.1, WP_065111595.1, WP_102299601.1, WP_004732072.1, WP_065103017.1, WP_017111355.1, WP_102297756.1, WP_102297762.1, WP_102297765.1, WP_102296031.1, WP_102336587.1, WP_017110974.1, WP_004733365.1, WP_102280340.1, WP_102297728.1, WP_009845879.1, WP_102296710.1, WP_102300013.1, WP_102291277.1, WP_017108605.1, WP_102297105.1, WP_102295109.1, WP_102296153.1, WP_004732855.1, WP_235800501.1, WP_102297366.1, WP_102296540.1, WP_004735777.1, WP_102298657.1, WP_102298461.1, WP_102300293.1, WP_102295032.1, WP_017062721.1, WP_004735321.1